KBase model GCF_000062885.1: Ubiquinone and other terpenoid-quinone biosynthesis
Organism: Saccharopolyspora erythraea NRRL 2338
17 reactions and 14 genes.
The model file names no subsystems; reactions are grouped by the subsystem or pathway that their identifiers have in BiGG, VMH, KEGG or MetaCyc, so a group may be only a fragment of its pathway.

- S-Adenosyl-L-methionine + 2-Octaprenyl-6-methoxy-1,4-benzoquinone -> S-Adenosyl-homocysteine + H+ + 2-Octaprenyl-3-methyl-6-methoxy-1,4-benzoquinone in the cytosol. rxn03397_c0 (EC 2.1.1.201), encoded by SACE_RS07075.
- NADPH + O2 + H+ + 2-Octaprenyl-3-methyl-6-methoxy-1,4-benzoquinone -> H2O + NADP + 2-Octaprenyl-3-methyl-5-hydroxy-6-methoxy-1,4-benzoquinone in the cytosol. 2-Octaprenyl-3-methyl-6-methoxy-1,4-benzoquinone ,NADPH2:oxygen oxidoreductase (EC 1.14.13.-), no gene assigned.
- S-Adenosyl-L-methionine + 2-Octaprenyl-3-methyl-5-hydroxy-6-methoxy-1,4-benzoquinone -> S-Adenosyl-homocysteine + H+ + Ubiquinone-8 in the cytosol. 3-demethylubiquinone-9 3-o-methyltransferase (EC 2.1.1.64), no gene assigned.
- 2-Oxoglutarate + L-Tyrosine <-> L-Glutamate + p-hydroxyphenylpyruvate in the cytosol. L-Tyrosine:2-oxoglutarate aminotransferase (EC 2.6.1.1, 2.6.1.5, 2.6.1.57), encoded by (SACE_RS33120 and SACE_RS13035) or (SACE_RS27685 and SACE_RS22525 and hisC [SACE_RS01050]).
- O2 + p-hydroxyphenylpyruvate <-> CO2 + Homogentisate in the cytosol. 4-Hydroxyphenylpyruvate:oxygen oxidoreductase (hydroxylating,decarboxylating) (EC 1.13.11.27), encoded by hppD [SACE_RS04420].
- S-Adenosyl-L-methionine + Demethylphylloquinone -> S-Adenosyl-homocysteine + H+ + Vitamin K1 in the cytosol. rxn04674 (EC 2.1.1.163), encoded by SACE_RS07075.
- Chorismate <-> Isochorismate in the cytosol. Chorismate hydroxymutase (EC 5.4.4.2, 5.4.99.6), encoded by SACE_RS33315 or dhbC [SACE_RS18685] or SACE_RS33315.
- 2-Oxoglutarate + H+ + Isochorismate -> CO2 + 2-Succinyl-5-enolpyruvyl-6-hydroxy-3-cyclohexene-1-carboxylate in the cytosol. 2-succinyl-5-enolpyruvyl-6-hydroxy-3-cyclohexene-1-carboxylate synthase (EC 2.2.1.9), encoded by menD [SACE_RS33325].
- 2-Succinyl-5-enolpyruvyl-6-hydroxy-3-cyclohexene-1-carboxylate -> Pyruvate + SHCHC in the cytosol. 2-succinyl-6-hydroxy-2,4-cyclohexadiene-1-carboxylate synthase (EC 4.2.99.20), no gene assigned.
- SHCHC -> H2O + Succinylbenzoate in the cytosol. (1R,6R)-6-hydroxy-2-succinylcyclohexa-2,4-diene-1-carboxylate hydrolyase (2-succinylbenzoate-forming) (EC 4.2.1.113), encoded by SACE_RS02660.
- ATP + CoA + Succinylbenzoate -> PPi + AMP + H+ + Succinylbenzoyl-CoA in the cytosol. O-Succinylbenzoate:CoA ligase (AMP-forming) (EC 6.2.1.26), encoded by menE [SACE_RS33340].
- Succinylbenzoyl-CoA -> CoA + 1-4-Dihydroxy-2-naphthoate in the cytosol. O-Succinylbenzoyl-CoA 1,4-dihydroxy-2-naphthoate-lyase (EC 4.1.3.36), encoded by SACE_RS33330.
- H+ + Succinylbenzoyl-CoA -> H2O + 1,4-Dihydroxy-2-naphthoyl-CoA in the cytosol. 4-(2-carboxyphenyl)-4-oxobutanoyl-CoA dehydratase (cyclizing) (EC 4.1.3.36), encoded by SACE_RS33330.
- Chorismate -> Pyruvate + 4-Hydroxybenzoate in the cytosol. chorismate pyruvate-lyase (4-hydroxybenzoate-forming) (EC 4.1.3.40), no gene assigned.
- 4-Hydroxybenzoate + Farnesylfarnesylgeraniol -> PPi + H+ + 3-Octaprenyl-4-hydroxybenzoate in the cytosol. all-trans-octaprenyl-diphosphate:4-hydroxybenzoate 3-octaprenyltransferase (EC 2.5.1.-, 2.5.1.39), no gene assigned.
- H+ + 3-Octaprenyl-4-hydroxybenzoate -> CO2 + 2-Octaprenylphenol in the cytosol. 3-octaprenyl-4-hydroxybenzoate carboxy-lyase (EC 4.1.1.-), encoded by SACE_RS10210.
- S-Adenosyl-L-methionine + 2-Octaprenyl-6-hydroxyphenol -> S-Adenosyl-homocysteine + H+ + 2-Octaprenyl-6-methoxyphenol in the cytosol. S-adenosyl-L-methionine:3-(all-trans-octaprenyl)benzene-1,2-diol 2-O-methyltransferase (EC 2.1.1.222), no gene assigned.